Histidine metabolism in Thermus thermophilus JL-18
Subsystem of Path2Models BMID000000142516, a genome-scale metabolic model of Thermus thermophilus JL-18. It holds 10 reactions and 11 genes.
The model assigns no subsystems; reactions are grouped by the KEGG pathway of their KEGG reaction, so a group may be only a fragment of its pathway. Arrows are two-way because the pipeline did not curate directions.

reaction | equation | compartment | EC | gene rule | PMID
MNXR55088_i: 1-(5-phospho-D-ribosyl)-ATP:diphosphate phospho-alpha-D-ribosyl-transferase | ATP + 5-phosphoribosyl diphosphate <=> diphosphate(3-) + 1-(5-phospho-D-ribosyl)-ATP | intracellular | 2.4.2.17 | TtJL18_1839 or TtJL18_1840 | -
MNXR4426_i: Phosphoribosyl-ATP pyrophosphohydrolase | H(+) + diphosphate(3-) + 1-(5-phosphoribosyl)-5'-AMP <=> 1-(5-phospho-D-ribosyl)-ATP + H2O | intracellular | 3.6.1.31 | TtJL18_0602 | -
MNXR31722_i: 5-Amino-2-oxopentanoate:2-oxoglutarate aminotransferase | 3-(imidazol-4-yl)-2-oxopropyl phosphate(2-) + L-glutamate <=> L-histidinol phosphate(1-) + 2-oxoglutarate | intracellular | 2.6.1.9 | TtJL18_1652 or TtJL18_2234 | -
MNXR2969_i: L-Histidinol-phosphate phosphohydrolase | L-histidinol(1+) + phosphate <=> L-histidinol phosphate(1-) + H2O | intracellular | 3.1.3.15 | TtJL18_0050 | -
MNXR3090_i: D-erythro-1-(Imidazol-4-yl)glycerol 3-phosphate hydro-lyase | 3-(imidazol-4-yl)-2-oxopropyl phosphate(2-) + H2O <=> D-erythro-1-(imidazol-4-yl)glycerol 3-phosphate(2-) | intracellular | 4.2.1.19 | TtJL18_1651 | -
MNXR31741_i: R04558 | H(+) + D-erythro-1-(imidazol-4-yl)glycerol 3-phosphate(2-) + 5-amino-1-(5-phospho-D-ribosyl)imidazole-4-carboxamide(2-) + L-glutamate <=> 5-[(5-phospho-1-deoxy-D-ribulos-1-ylimino)methylamino]-1-(5-phospho-D-ribosyl)imidazole-4-carboxamide + L-glutamine zwitterion | intracellular | 2.4.2.-, 4.1.3.- | TtJL18_0603 or TtJL18_1650 | -
MNXR4439_i: N-(5'-Phospho-D-ribosylformimino)-5-amino-1- (5''-phospho-D-ribosyl)-4-imidazolecarboxamide ketol-isomerase | 1-(5-phospho-D-ribosyl)-5-[(5-phospho-D-ribosylamino)methylideneamino]imidazole-4-carboxamide(4-) <=> 5-[(5-phospho-1-deoxy-D-ribulos-1-ylimino)methylamino]-1-(5-phospho-D-ribosyl)imidazole-4-carboxamide | intracellular | 5.3.1.16 | TtJL18_0893 | -
MNXR4424_i: 1-(5-phospho-D-ribosyl)-AMP 1,6-hydrolase | 1-(5-phospho-D-ribosyl)-5-[(5-phospho-D-ribosylamino)methylideneamino]imidazole-4-carboxamide(4-) <=> 1-(5-phosphoribosyl)-5'-AMP + H2O | intracellular | 3.5.4.19 | TtJL18_0602 | -
MNXR59227_i: L-histidinal:NAD+ oxidoreductase | H2O + L-histidinal + NAD(+) <=> 2 H(+) + NADH(2-) + L-histidine zwitterion | intracellular | 1.1.1.23 | TtJL18_1326 | -
MNXR58251_i: L-Histidinol:NAD+ oxidoreductase | H(+) + NADH(2-) + L-histidinal <=> L-histidinol(1+) + NAD(+) | intracellular | 1.1.1.23 | TtJL18_1326 | -

Genes: TtJL18_1839, TtJL18_1840, TtJL18_1326, TtJL18_0050, TtJL18_1652, TtJL18_2234, TtJL18_1651, TtJL18_0893, TtJL18_0602, TtJL18_0603, TtJL18_1650